Nostoc-punctiforme (paromita98/RECONSTRUCTION-OF-GENOME-SCALE-METABOLIC-MODEL): gallate degradation III (anaerobic)
Organism: Nostoc punctiforme
11 reactions and 3 genes.

reaction | equation | compartment | EC | gene rule | PMID
rxn03619_c0: dihydrophloroglucinol:NADP+ oxidoreductase | NADP + Dihydrophloroglucinol ⇌ H+ + NADPH + Phloroglucinol | cytosol | 1.3.1.57 | - | -
rxn07622_c0: rxn07622 | H2O + Dihydrophloroglucinol → H+ + 3-Hydroxy-5-oxohexanoate | cytosol | 3.7.1.- | - | -
rxn07623_c0: 3-hydroxy-5-oxohexanoyl-CoA:acetate CoA-transferase | H+ + Acetyl-CoA + 3-Hydroxy-5-oxohexanoate ⇌ Acetate + 3-Hydroxy-5-oxohexanoyl-CoA | cytosol | 2.8.3.1, 2.8.3.8 | NC_010628_1_6325786_6324740 | -
rxn00225_c0: ATP:acetate phosphotransferase | ATP + Acetate ⇌ ADP + Acetylphosphate | cytosol | 2.7.2.1 | NC_010628_1_6039825_6041033 | -
rxn00173_c0: acetyl-CoA:phosphate acetyltransferase | Phosphate + Acetyl-CoA ⇌ CoA + Acetylphosphate | cytosol | 2.3.1.8 | - | -
rxn00875_c0: Butanoyl-CoA:acetate CoA-transferase | Acetate + Butyryl-CoA ⇌ Acetyl-CoA + Butyrate | cytosol | 2.8.3.1, 2.8.3.8 | NC_010628_1_6325786_6324740 | -
rxn00990_c0: Acetoacetyl-CoA:acetate CoA-transferase | Acetate + Acetoacetyl-CoA ⇌ Acetyl-CoA + Acetoacetate | cytosol | 2.8.3.1, 2.8.3.8 | NC_010628_1_6325786_6324740 | -
rxn07624_c0: rxn07624 | CoA + 3-Hydroxy-5-oxohexanoyl-CoA ⇌ H+ + Acetyl-CoA + (S)-3-Hydroxybutyryl-CoA | cytosol | 2.3.1.- | - | -
rxn08733_c0: Acetyl-CoA:hexanoate-CoA transferase | Acetyl-CoA + Hexanoate ⇌ Acetate + Hexanoyl-CoA | cytosol | 2.8.3.1, 2.8.3.8 | NC_010628_1_6325786_6324740 | -
rxn05833_c0: Acyl-CoA:acetate CoA-transferase | Acetate + Acyl-CoA → H+ + Acetyl-CoA + Alkanate | cytosol | 2.8.3.1, 2.8.3.8 | NC_010628_1_6325786_6324740 | -
rxn90001_c0: Butyryl-CoA dehydrogenase (Etf complex) | 2 NADH + Crotonyl-CoA + 2 Oxidizedferredoxin → 2 NAD + Butyryl-CoA + 2 Reducedferredoxin | cytosol | 1.3.1.109 | NC_010628_1_4312055_4310946 | -